Cardiolipin Biosynthesis CL(i-12:0/a-25:0/a-15:0/i-13:0)[rac] (SMP0371695)

Organism: Homo sapiens
Category: Metabolite Pathway / Metabolic

Reactions among these elements:
1. Dihydroxyacetone phosphate + NADH => Glycerol 3-phosphate + NAD; enzyme: Glycerol-3-phosphate dehydrogenase [NAD(+)], cytoplasmic (GPD1)
2. Isododecanoyl-CoA + Glycerol 3-phosphate => Coenzyme A + LysoPA(i-12:0/0:0); enzyme: Glycerol-3-phosphate acyltransferase (GPAM)
3. LysoPA(i-12:0/0:0) + Anteisopentacosanoyl-CoA => PA(i-12:0/a-25:0) + Coenzyme A; enzyme: 1-Acyl-sn-glycerol-3-phosphate acyltransferase epsilon (AGPAT5)
4. Cytidine triphosphate + PA(i-12:0/a-25:0) => Pyrophosphate + CDP-DG(i-12:0/a-25:0); enzyme: Phosphatidate cytidylyltransferase 2 (CDS2)
5. CDP-DG(i-12:0/a-25:0) + Glycerol 3-phosphate => PGP(i-12:0/a-25:0) + Cytidine monophosphate; enzyme: CDP-diacylglycerol--glycerol-3-phosphate 3-phosphatidyltransferase, mitochondrial (PGS1)

Proteins:
Glycerol-3-phosphate dehydrogenase [NAD(+)], cytoplasmic (GPD1, P21695); 1-Acyl-sn-glycerol-3-phosphate acyltransferase epsilon (AGPAT5, Q9NUQ2); Phosphatidate cytidylyltransferase 2 (CDS2, O95674); CDP-diacylglycerol--glycerol-3-phosphate 3-phosphatidyltransferase, mitochondrial (PGS1, Q32NB8); Phosphatidylglycerophosphatase and protein-tyrosine phosphatase 1 (PTPMT1, Q8WUK0); Cardiolipin synthase (CRLS1, Q9UJA2); Glycerol-3-phosphate acyltransferase

Genes in the diagram:
GPAM

Metabolites:
Anteisopentacosanoyl-CoA; CDP-DG(a-15:0/i-13:0); CDP-DG(i-12:0/a-25:0); Coenzyme A; Cytidine monophosphate; Cytidine triphosphate; Dihydroxyacetone phosphate; Glycerol 3-phosphate; Hydrogen Ion; Isododecanoyl-CoA; LysoPA(i-12:0/0:0); NAD; NADH; PA(i-12:0/a-25:0); PG(16:0/16:0); PGP(i-12:0/a-25:0); Phosphate; Pyrophosphate; Water

Description:
Cardiolipin (CL) is an important component of the inner mitochondrial membrane where it constitutes about 20% of the total lipid composition. It is essential for the optimal function of numerous enzymes that are involved in mitochondrial energy metabolism (Wikipedia). Cardiolipin biosynthesis occurs mainly in the mitochondria, but there also exists an alternative synthesis route for CDP-diacylglycerol that takes place in the endoplasmic reticulum. This second route may supplement this pathway. All membrane-localized enzymes are coloured dark green in the image. First, dihydroxyacetone phosphate (or glycerone phosphate) from glycolysis is used by the cytosolic enzyme glycerol-3-phosphate dehydrogenase [NAD(+)] to synthesize sn-glycerol 3-phosphate. Second, the mitochondrial outer membrane enzyme glycerol-3-phosphate acyltransferase esterifies an acyl-group to the sn-1 position of sn-glycerol 3-phosphate to form 1-acyl-sn-glycerol 3-phosphate (lysophosphatidic acid or LPA). Third, the enzyme 1-acyl-sn-glycerol-3-phosphate acyltransferase converts LPA into phosphatidic acid (PA or 1,2-diacyl-sn-glycerol 3-phosphate) by esterifying an acyl-group to the sn-2 position of the glycerol backbone. PA is then transferred to the inner mitochondrial membrane to continue cardiolipin synthesis. Fourth, magnesium-dependent phosphatidate cytidylyltransferase catalyzes the conversion of PA into CDP-diacylglycerol. Fifth, CDP-diacylglycerol--glycerol-3-phosphate 3-phosphatidyltransferase synthesizes phosphatidylglycerophosphate (PGP). Sixth, phosphatidylglycerophosphatase and protein-tyrosine phosphatase dephosphorylates PGP to form phosphatidylglycerol (PG). Last, cardiolipin synthase catalyzes the synthesis of cardiolipin by transferring a phosphatidyl group from a second CDP-diacylglycerol to PG. It requires a divalent metal cation cofactor.

References:
PMID 16678169, PMID 21173190, PMID 22409430, PMID 16460752, PMID 24549054, PMID 7772607, PMID 14702039, PMID 17974005